N-glycan degradation in Helicobacter pylori Hp P 15b
Subsystem of AGORA2 Helicobacter pylori Hp P 15b, a genome-scale metabolic model of Helicobacter pylori Hp P 15b, version 2.01. It holds 3 reactions and 3 genes.
Reactions are grouped by the subsystem they have in other AGORA2 strains.

- CMP-N-acetyl-beta-neuraminate(2-) + alpha-N-acetylneuraminosyl-(2->3)-beta-D-galactosyl-(1->4)-beta-D-glucosylceramide(1-) ⇌ CMP + GD3 + H+ in the cytoplasm. CMP-N-acetylneuraminate:alpha-N-acetylneuraminyl-2,3-beta-D-galactoside alpha-2,8-N-acetylneuraminyltransferase, encoded by AYS16_RS07295.
- alpha-N-Acetylneuraminyl-2,3-beta-D-galactosyl-R + CMP-N-acetyl-beta-neuraminate(2-) ⇌ alpha-N-Acetylneuraminyl-2,8-alpha-N-acetylneuraminyl-2,3-beta-D- galactosyl-R + CMP + H+ in the cytoplasm. CMP-N-acetylneuraminate:alpha-N-acetylneuraminyl-2,3-beta-D-galactoside alpha-2,8-N-acetylneuraminyltransferase, encoded by AYS16_RS07295.
- D-Galactosyl-1,4-beta-D-glucosyl-R + UDP-D-galactose(2-) ⇌ D-Galactosyl-1,3-beta-D-galactosyl-1,4-beta-D-glucosyl-R + H+ + UDP in the cytoplasm. UDP-alpha-D-galactose:D-galactosyl-(1->4)-beta-D-glucosyl-R 3-beta-galactosyltransferase, encoded by AYS16_RS07005 or WP_001142263.1.